Pathway: Pentose phosphate pathway - Salmonella enterica subsp. arizonae
KEGG pathway ses00030
Organism: Salmonella enterica subsp. arizonae (Prokaryotes > Bacteria > Enterobacteria > Salmonella)
The steps and any description are KEGG's general ones. This genome's genes are matched to them by orthology.
Class: Metabolism > Carbohydrate metabolism

The pentose phosphate pathway is a process of glucose turnover that produces NADPH as reducing equivalents and pentoses as essential parts of nucleotides. There are two different phases in the pathway. One is irreversible oxidative phase in which glucose-6P is converted to ribulose-5P by oxidative decarboxylation, and NADPH is generated. The other is reversible non-oxidative phase in which phosphorylated sugars are interconverted to generate xylulose-5P, ribulose-5P, and ribose-5P. Phosphoribosyl pyrophosphate (PRPP) formed from ribose-5P is an activated compound used in the biosynthesis of histidine and purine/pyrimidine nucleotides. This pathway map also shows the Entner-Doudoroff pathway where 6-P-gluconate is dehydrated and then cleaved into pyruvate and glyceraldehyde-3P.

Pentose phosphate pathway (Pentose phosphate cycle) (module M00004, complete in this genome)
1) beta-D-Glucose 6-phosphate => D-Glucono-1,5-lactone 6-phosphate. beta-D-Glucose 6-phosphate + NADP+ <=> D-Glucono-1,5-lactone 6-phosphate + NADPH + H+ (R02736, EC 1.1.1.363, 1.1.1.49). Catalysed by glucose-6-phosphate 1-dehydrogenase: SARI_01060. Alternatively: beta-D-Glucose 6-phosphate + NAD+ <=> D-Glucono-1,5-lactone 6-phosphate + NADH + H+ (R10907, EC 1.1.1.363). Catalysed by glucose-6-phosphate 1-dehydrogenase: SARI_01060.
2) D-Glucono-1,5-lactone 6-phosphate => 6-Phospho-D-gluconate. D-Glucono-1,5-lactone 6-phosphate + H2O <=> 6-Phospho-D-gluconate (R02035, EC 3.1.1.31). Catalysed by 6-phosphogluconolactonase: SARI_02157.
3) 6-Phospho-D-gluconate => D-Ribulose 5-phosphate. 6-Phospho-D-gluconate + NADP+ <=> D-Ribulose 5-phosphate + CO2 + NADPH + H+ (R01528, EC 1.1.1.44). Catalysed by 6-phosphogluconate dehydrogenase: SARI_00803. Alternatively: 6-Phospho-D-gluconate + NAD+ <=> D-Ribulose 5-phosphate + CO2 + NADH + H+ (R10221, EC 1.1.1.343). Catalysed by 6-phosphogluconate dehydrogenase: SARI_00803.
4) D-Ribulose 5-phosphate <=> D-Xylulose 5-phosphate (R01529, EC 5.1.3.1). Catalysed by ribulose-phosphate 3-epimerase: SARI_04132.
5) From the product of step 3: D-Ribulose 5-phosphate <=> D-Ribose 5-phosphate. D-Ribose 5-phosphate <=> D-Ribulose 5-phosphate (R01056, EC 5.3.1.6). Catalysed by ribose 5-phosphate isomerase A: SARI_04587.
6) D-Ribose 5-phosphate + D-Xylulose 5-phosphate <=> Sedoheptulose 7-phosphate + D-Glyceraldehyde 3-phosphate. Sedoheptulose 7-phosphate + D-Glyceraldehyde 3-phosphate <=> D-Ribose 5-phosphate + D-Xylulose 5-phosphate (R01641, EC 2.2.1.1). Catalysed by transketolase: SARI_00409, SARI_00559, SARI_00560, SARI_04562.
7) Sedoheptulose 7-phosphate + D-Glyceraldehyde 3-phosphate <=> D-Erythrose 4-phosphate + D-Fructose 6-phosphate (R08575, EC 2.2.1.2). Catalysed by transaldolase: SARI_00410, SARI_02985.
8) D-Erythrose 4-phosphate + D-Xylulose 5-phosphate <=> D-Fructose 6-phosphate + D-Glyceraldehyde 3-phosphate. D-Fructose 6-phosphate + D-Glyceraldehyde 3-phosphate <=> D-Erythrose 4-phosphate + D-Xylulose 5-phosphate (R01067, EC 2.2.1.1). Catalysed by transketolase: SARI_00409, SARI_00559, SARI_00560, SARI_04562.
9) D-Fructose 6-phosphate <=> alpha-D-Glucose 6-phosphate. alpha-D-Glucose 6-phosphate <=> D-Fructose 6-phosphate (R13199, EC 5.3.1.9). Catalysed by glucose-6-phosphate isomerase: SARI_03461.
10) alpha-D-Glucose 6-phosphate <=> beta-D-Glucose 6-phosphate (R02739, EC 5.3.1.9). Catalysed by glucose-6-phosphate isomerase: SARI_03461.

Entner-Doudoroff pathway, glucose-6P => glyceraldehyde-3P + pyruvate (module M00008, complete in this genome)
1) beta-D-Glucose 6-phosphate => D-Glucono-1,5-lactone 6-phosphate. Reaction R02736 (SARI_01060), as in step 1 of module M00004.
2) D-Glucono-1,5-lactone 6-phosphate => 6-Phospho-D-gluconate. Reaction R02035 (SARI_02157), as in step 2 of module M00004.
3) 6-Phospho-D-gluconate => 2-Dehydro-3-deoxy-6-phospho-D-gluconate. 6-Phospho-D-gluconate <=> 2-Dehydro-3-deoxy-6-phospho-D-gluconate + H2O (R02036, EC 4.2.1.12). Catalysed by phosphogluconate dehydratase: SARI_01061.
4) 2-Dehydro-3-deoxy-6-phospho-D-gluconate <=> D-Glyceraldehyde 3-phosphate + Pyruvate (R05605, EC 4.1.2.14). Catalysed by 2-dehydro-3-deoxyphosphogluconate aldolase / (4S)-4-hydroxy-2-oxoglutarate aldolase: SARI_01062.

Formaldehyde assimilation, ribulose monophosphate pathway (module M00345, partly present)
1) D-Ribulose 5-phosphate + Formaldehyde <=> D-arabino-Hex-3-ulose 6-phosphate. Reaction R05338. No gene is listed for this step.
2) D-arabino-Hex-3-ulose 6-phosphate <=> D-Fructose 6-phosphate. Reaction R05339. No gene is listed for this step.
3) D-Fructose 6-phosphate => D-Fructose 1,6-bisphosphate. ATP + D-Fructose 6-phosphate <=> ADP + D-Fructose 1,6-bisphosphate (R00756, EC 2.7.1.11). Catalysed by 6-phosphofructokinase 1: SARI_03581; 6-phosphofructokinase 2: SARI_01650.
4) D-Fructose 1,6-bisphosphate <=> D-Glyceraldehyde 3-phosphate. D-Fructose 1,6-bisphosphate <=> Glycerone phosphate + D-Glyceraldehyde 3-phosphate (R01068, EC 4.1.2.13). Catalysed by fructose-bisphosphate aldolase, class II: SARI_04577; fructose-bisphosphate aldolase, class I: SARI_00756.

Further reactions
D-Ribose 5-phosphate <=> 5-Phospho-alpha-D-ribose 1-diphosphate. ATP + D-Ribose 5-phosphate <=> AMP + 5-Phospho-alpha-D-ribose 1-diphosphate (R01049, EC 2.7.6.1). Catalysed by ribose-phosphate pyrophosphokinase: SARI_01172.
2-Dehydro-3-deoxy-D-gluconate => 2-Dehydro-3-deoxy-6-phospho-D-gluconate. ATP + 2-Dehydro-3-deoxy-D-gluconate <=> ADP + 2-Dehydro-3-deoxy-6-phospho-D-gluconate (R01541, EC 2.7.1.45). Catalysed by 2-dehydro-3-deoxygluconokinase: SARI_04022.
D-Fructose 1,6-bisphosphate => D-Fructose 6-phosphate. D-Fructose 1,6-bisphosphate + H2O <=> D-Fructose 6-phosphate + Orthophosphate (R00762, EC 3.1.3.11). Catalysed by fructose-1,6-bisphosphatase II: SARI_03572, SARI_04566; fructose-1,6-bisphosphatase I: SARI_03213.
alpha-D-Glucose 6-phosphate <=> beta-D-Fructose 6-phosphate (R02740, EC 5.3.1.9). Catalysed by glucose-6-phosphate isomerase: SARI_03461.
D-Gluconic acid => 6-Phospho-D-gluconate. ATP + D-Gluconic acid <=> ADP + 6-Phospho-D-gluconate (R01737, EC 2.7.1.12). Catalysed by gluconokinase: SARI_03158, SARI_04087.
D-Gluconic acid <=> 2-Keto-D-gluconic acid. D-Gluconic acid + NADP+ <=> 2-Keto-D-gluconic acid + NADPH + H+ (R01739, EC 1.1.1.215). Catalysed by glyoxylate/hydroxypyruvate/2-ketogluconate reductase: SARI_03993.
D-Ribose <=> D-Ribose 5-phosphate. ATP + D-Ribose <=> ADP + D-Ribose 5-phosphate (R01051, EC 2.7.1.15). Catalysed by ribokinase: SARI_03764, SARI_03856.
alpha-D-Ribose 1-phosphate <=> D-Ribose 5-phosphate (R01057, EC 5.4.2.2, 5.4.2.7). Catalysed by phosphoglucomutase: SARI_02243; phosphopentomutase: SARI_03009.
2-Deoxy-D-ribose 1-phosphate <=> 2-Deoxy-D-ribose 5-phosphate (R02749, EC 5.4.2.7). Catalysed by phosphopentomutase: SARI_03009.
2-Deoxy-D-ribose 5-phosphate <=> D-Glyceraldehyde 3-phosphate. 2-Deoxy-D-ribose 5-phosphate <=> D-Glyceraldehyde 3-phosphate + Acetaldehyde (R01066, EC 4.1.2.4). Catalysed by deoxyribose-phosphate aldolase: SARI_03011.
Deoxyribose <=> 2-Deoxy-D-ribose 5-phosphate. 2-Deoxy-D-ribose 5-phosphate + ADP <=> Deoxyribose + ATP (R02750, EC 2.7.1.15, 2.7.1.229). Catalysed by ribokinase: SARI_03764, SARI_03856.
D-Glucose => D-Glucono-1,5-lactone. D-Glucose + Ubiquinone <=> D-Glucono-1,5-lactone + Ubiquinol (R06620, EC 1.1.5.2). Catalysed by quinoprotein glucose dehydrogenase: SARI_02825.
D-Ribose 1,5-bisphosphate => 5-Phospho-alpha-D-ribose 1-diphosphate. D-Ribose 1,5-bisphosphate + ATP <=> 5-Phospho-alpha-D-ribose 1-diphosphate + ADP (R06836, EC 2.7.4.23). Catalysed by ribose 1,5-bisphosphokinase: SARI_03381.

Compounds on the reference map, across all species
Pyruvate; D-Glucose; D-Fructose 6-phosphate; D-Ribose 5-phosphate; D-Glyceraldehyde 3-phosphate; 5-Phospho-alpha-D-ribose 1-diphosphate; D-Ribose; 3-Phospho-D-glycerate; D-Glucono-1,5-lactone; D-Ribulose 5-phosphate; 2-Dehydro-3-deoxy-D-gluconate; beta-D-Glucose; D-Xylulose 5-phosphate; D-Gluconic acid; D-Glycerate; D-Erythrose 4-phosphate; 6-Phospho-D-gluconate; D-Fructose 1,6-bisphosphate; D-Glyceraldehyde; alpha-D-Ribose 1-phosphate; 2-Phospho-D-glycerate; alpha-D-Glucose 6-phosphate; 2-Deoxy-D-ribose 1-phosphate; 2-Deoxy-D-ribose 5-phosphate; D-Ribose 1,5-bisphosphate; beta-D-Glucose 6-phosphate; D-Ribulose 1,5-bisphosphate; 6-Phospho-2-dehydro-D-gluconate; D-Glucono-1,5-lactone 6-phosphate; Deoxyribose; Sedoheptulose; 2-Amino-2-deoxy-D-gluconate; 2-Dehydro-3-deoxy-6-phospho-D-gluconate; Sedoheptulose 7-phosphate; D-arabino-Hex-3-ulose 6-phosphate; 2-Keto-D-gluconic acid; D-Glucosaminate-6-phosphate

Modules complete in this genome
Glucuronate degradation, glucuronate => pyruvate + glyceraldehyde-3P (M00061)
Pentose phosphate pathway (Pentose phosphate cycle) (M00004)
PRPP biosynthesis, ribose-5P => PRPP (M00005)
Pentose phosphate pathway, oxidative phase, glucose-6P => ribulose-5P (M00006)
Pentose phosphate pathway, non-oxidative phase, fructose-6P => ribose-5P (M00007)
Entner-Doudoroff pathway, glucose-6P => glyceraldehyde-3P + pyruvate (M00008)

Related pathways
Glycolysis / Gluconeogenesis; Pentose and glucuronate interconversions; Galactose metabolism; Purine metabolism; Pyrimidine metabolism; Histidine metabolism; Glyoxylate and dicarboxylate metabolism; Vitamin B6 metabolism
